Lactobacillus kefiranofaciens strain 249_LKEF (Tjmoutinho/Lactobacillus): Exchange and demand reactions
Organism: Lactobacillus kefiranofaciens
93 reactions.

Boundary reactions, extracellular, both ways: H+; L-methionine R-oxide; Pb; Glycine; L-alanylglycine; ala-L-Thr-L; ala-L-glu-L; Salicin; Cd2+; GLUM; D-Fructose; Glycerol-3-phosphate; H2O; Cu2+; D-Mannitol; Cys-Gly; L-Arginine; Ornithine; Maltose; Glycerol; Gly-Met; Phosphate; L-Methionine; Zn2+; ala-L-asp-L; Sucrose; Dulcose; Gly-Phe; D-Serine; L-Glutamate; GABA; L-Serine; D-Methionine; N-Acetyl-D-glucosamine; Butyro-betaine; Gly-Cys; Ursin; LACT; XAN; Gly-Gln; Riboflavin; Sorbitol; D-Alanine; Mg; L-Malate; Na+; D-Mannose; BET; Gly-Tyr; fe3; Co2+; ARSENOBETAINE; L-Methionine S-oxide; 2-Oxoglutarate; Hg2+; Ala-Leu; gly-asp-L; D-Glucose; TRHL; D-Ribose; HYXN; crotonobetaine; gly-pro-L; Gly-Leu; O2; gly-glu-L; Ala-Gln; Uracil; met-L-ala-L; gly-asn-L; K+; Ala-His; Thiamin; CELB; CO2; L-Valine; Sulfate; PAN; Ca2+; Nicotinamide ribonucleotide; L-Lysine; Folate; Spermidine; L-Tryptophan; L-Isoleucine; Menaquinone 7; Mn2+; ocdca; Cl-; Heme; Putrescine; meso-2,6-Diaminopimelate.

Boundary reactions, cytosol, both ways: Biomass.